Lactobacillus ruminis strain UBA626 (Tjmoutinho/Lactobacillus): Carbon fixation in photosynthetic organisms
Organism: Ligilactobacillus ruminis
3 reactions and 3 genes.
The model file names no subsystems; reactions are grouped by the subsystem or pathway that their identifiers have in BiGG, VMH, KEGG or MetaCyc, so a group may be only a fragment of its pathway.

1. Sedoheptulose 1,7-bisphosphate 1-phosphohydrolase, EC 3.1.3.11, 3.1.3.37
   H2O + Sedoheptulose 1,7-bisphosphate -> Phosphate + Sedoheptulose7-phosphate  (cytosol)
   Genes: 1623_._17_._peg_._222

2. D-fructose-6-phosphate D-erythrose-4-phosphate-lyase (adding phosphate; acetyl-phosphate-forming), EC 4.1.2.22
   Phosphate + D-fructose-6-phosphate -> H2O + Acetylphosphate + D-Erythrose4-phosphate  (cytosol)
   Genes: 1623_._17_._peg_._121

3. D-Fructose 6-phosphate:D-glyceraldehyde-3-phosphate glycolaldehyde transferase, EC 2.2.1.1
   D-fructose-6-phosphate + Glyceraldehyde3-phosphate <-> D-Xylulose5-phosphate + D-Erythrose4-phosphate  (cytosol)
   Genes: 1623_._17_._peg_._343

Genes: 1623_._17_._peg_._222, 1623_._17_._peg_._121, 1623_._17_._peg_._343